Glycerolipid metabolism in Streptococcus pyogenes serotype M3 (strain ATCC BAA-595 / MGAS315)
Subsystem of Path2Models BMID000000141149, a genome-scale metabolic model of Streptococcus pyogenes serotype M3 (strain ATCC BAA-595 / MGAS315). It holds 13 reactions and 16 genes.
The model assigns no subsystems; reactions are grouped by the KEGG pathway of their KEGG reaction, so a group may be only a fragment of its pathway. Arrows are two-way because the pipeline did not curate directions.

reaction | equation | compartment | EC | gene rule | PMID
ATP:(R)-glycerate 3-phosphotransferase | H(+) + 3-phospho-D-glycerate + ADP <-> D-glycerate + ATP | intracellular | 2.7.1.31 | SpyM3_1641 or MetaCyc_GJDL_1723_MONOMER | -
UDPglucose:1,2-diacylglycerol 3-D-glucosyltransferase | H(+) + UDP + 3-D-Glucosyl-1,2-diacylglycerol <-> UDP-D-glucose(2-) + 1,2-diacyl-sn-glycerol | intracellular | 2.4.1.157 | SpyM3_0364 | -
ATP:1,2-diacylglycerol 3-phosphotransferase | H(+) + a 1,2-diacylglycerol-3-phosphate + ADP <-> ATP + 1,2-diacyl-sn-glycerol | intracellular | 2.7.1.107 | SpyM3_0336 or MetaCyc_GJDL_392_MONOMER | -
1,2-diacyl-sn-glycerol 3-phosphate phosphohydrolase | 1,2-diacyl-sn-glycerol + phosphate <-> a 1,2-diacylglycerol-3-phosphate + H2O | intracellular | 3.1.3.4, 3.1.3.81 | SpyM3_0336 | -
acyl-CoA:1-acyl-sn-glycerol-3-phosphate 2-O-acyltransferase | a 1,2-diacylglycerol-3-phosphate + CoA <-> 1-acyl-sn-glycerol 3-phosphate + acyl-CoA | intracellular | 2.3.1.51 | SpyM3_1075 or MetaCyc_GJDL_1137_MONOMER | -
acyl-CoA:sn-glycerol-3-phosphate 1-O-acyltransferase | CoA + 1-acyl-sn-glycerol 3-phosphate <-> acyl-CoA + sn-glycerol 3-phosphate(2-) | intracellular | 2.3.1.15 | SpyM3_0017 or SpyM3_0623 or MetaCyc_GJDL_51_MONOMER or MetaCyc_GJDL_681_MONOMER | -
ATP:glycerol 3-phosphotransferase | H(+) + sn-glycerol 3-phosphate(2-) + ADP <-> ATP + alditol | intracellular | 2.7.1.30 | SpyM3_1468 or MetaCyc_GJDL_1542_MONOMER | -
glycerol:NAD+ 2-oxidoreductase | H(+) + NADH(2-) + glycerone <-> NAD(+) + alditol | intracellular | 1.1.1.1, 1.1.1.14, 1.1.1.287, 1.1.1.6, 1.1.99.22 | SpyM3_1747 or MetaCyc_GJDL_1830_MONOMER | -
glycerol:NADP+ 2-oxidoreductase (glycerone-forming) | H(+) + glycerone + NADPH <-> NADP(+) + alditol | intracellular | 1.1.1.-, 1.1.1.156 | SpyM3_1747 | -
sn-glycerol-3-phosphate phosphohydrolase | H2O + sn-glycerol 3-phosphate(2-) <-> alditol + phosphate | intracellular | 3.1.3.21 | SpyM3_1468 | -
1-acylglycerol acylhydrolase | H2O + a monoacylglycerol <-> H(+) + fatty acid anion + alditol | intracellular | 3.1.1.23, 3.1.1.79 | - | -
triacylglycerol acylhydrolase | H2O + a triacylglycerol <-> H(+) + 1,2-diacyl-sn-glycerol + fatty acid anion | intracellular | 3.1.1.3, 3.1.1.34, 3.1.1.79 | MetaCyc_GJDL_719_MONOMER | -
ATP:glycerone phosphotransferase | H(+) + ADP + glycerone phosphate <-> ATP + glycerone | intracellular | 2.7.1.29 | - | -